Propanoate metabolism in Homo sapiens
Subsystem of blankName (saracardoso/Metabolic_Models), a genome-scale metabolic model of Homo sapiens. It holds 21 reactions and 45 genes.

reaction | equation | compartment | EC | gene rule | PMID
MAR00153 | ATP + CoA + propanoate -> AMP + PPi + propanoyl-CoA | cytosol | 6.2.1.17, 6.2.1.1, 3.1.2.2 | ACSS3 or ACSS2 or ACSS1 | 11013297, 11013297, 10843999, 11150295, 1924964, 2009071, 7341659 Closed in the default model.
MAR04331 | AMP + H+ + propanoyl-CoA -> CoA + propinol adenylate | cytosol | 6.2.1.17, 6.2.1.1 | ACSS3 or ACSS2 or ACSS1 | 10843999, 1924964, 2009071, 2884217, 7341659 Closed in the default model.
MAR08078 | H2O + OAA + propanoyl-CoA -> 2-methylcitrate + CoA + H+ | cytosol | - | - | -
MAR03800 | 2-oxobutyrate + CoA + NAD+ -> CO2 + NADH + propanoyl-CoA | mitochondria | 1.2.7.2 | BCKDHB and DLD and DBT and BCKDHA | 2649080, 283398, 3718468, 9381974 Closed in the default model.
MAR03212 | FAD + propanoyl-CoA -> acrylyl-CoA + FADH2 | mitochondria | 1.3.99.3 | ACAD10 or ACADM or ACADS or ACAD8 or ACAD9 or ACADSB or ACAD11 | - Closed in the default model.
MAR03797 | AMP + PPi + propanoyl-CoA -> ATP + CoA + propanoate | mitochondria | 6.2.1.17 | ACSS3 or ACSS2 or ACSS1 | 10843999, 11150295, 1924964, 2009071, 7341659 Closed in the default model.
MAR04460 | ATP + H+ + propanoate -> PPi + propinol adenylate | mitochondria | 6.2.1.1, 6.2.1.17 | ACSS3 or ACSS2 or ACSS1 | 10843999, 1924964, 2009071, 2884217, 7341659 Closed in the default model.
MAR11486: Formation of 2-Methyl-3-Oxo-Valeryl Coa | 2 propanoyl-CoA <-> CoA + 2-Methyl-3-Oxo-Valeryl Coenzyme A | mitochondria | 2.3.1.9 | ACAT1 | -
MAR11487: Formation of 2-Methyl-3-Oxo-Valerate | H2O + 2-Methyl-3-Oxo-Valeryl Coenzyme A -> CoA + H+ + 2-Methyl-3-Oxo-Valerate | mitochondria | - | - | -
MAR04105 | H+ + malonyl-CoA -> acetyl-CoA + CO2 | cytosol | 4.1.1.9 | MLYCD | 101148, 10455107, 15003260, 4180063, 4731972, 5578610, 9869665
MAR04106 | H+ + malonyl-CoA -> acetyl-CoA + CO2 | mitochondria | 4.1.1.9 | MLYCD | 101148, 10455107, 15003260, 4180063, 4731972, 5578610, 9869665
MAR04107 | H+ + malonyl-CoA -> acetyl-CoA + CO2 | peroxisome | 4.1.1.9 | MLYCD | 101148, 10455107, 15003260, 4180063, 4731972, 5578610, 9869665
MAR04459 | ATP + H+ + propanoate -> PPi + propinol adenylate | cytosol | 6.2.1.1, 6.2.1.17 | ACSS3 or ACSS2 or ACSS1 | 10843999, 1924964, 2009071, 2884217, 7341659 Closed in the default model.
MAR04464 | acetoacetate + H+ -> acetone + CO2 | mitochondria | 4.1.1.4 | - | 4076528, 4624981, 963888
MAR04741 | 3-hydroxypropionyl-CoA + H2O -> CoA + H+ + hydracrylate | mitochondria | 3.1.2.4 | HIBCH | 10989434, 8188708, 8824301
MAR04497 | hydracrylate + NAD+ -> 3-oxopropanoate + H+ + NADH | mitochondria | 1.1.1.59 | DHCR24 | 13672942
MAR04282 | 3-oxopropanoate + CoA + NAD+ -> acetyl-CoA + CO2 + NADH | mitochondria | 1.2.1.18, 1.2.1.27 | ALDH6A1 | 10989432, 1527093, 2768248, 4285894
MAR09803 | 2 H+ + malonyl-CoA + NADPH -> H2O + NADP+ + 3-oxopropionyl-CoA | mitochondria | - | - | - Closed in the default model.
MAR09804 | 3-hydroxypropionyl-CoA + NADP+ -> H+ + NADPH + 3-oxopropionyl-CoA | mitochondria | 1.1.1.- | HSD17B14 or HSD3B7 or DHRS2 or HTATIP2 or RDH10 or MDH1B or RDH12 or CBR4 or CTBP1 or RDH13 or BDH2 or HSD11B1L or SDR9C7 or SDR16C5 or HSD11B2 or SDR42E2 or SDR42E1 or WWOX or AKR1C1 or ADH5 or AKR1B10 or HSD17B11 or AKR1C4 or HSD17B8 or AKR1B15 or RDH14 | - Closed in the default model.
MAR11394: Acetate Coenzyme A Ligase (ADP-Forming) | ATP + CoA + propanoate -> ADP + Pi + propanoyl-CoA | cytosol | 6.2.1.13 | ACSS2 | 10843999
MAR11489: Formation of 2-Methyl-3-Hydroxy-Valerate | H+ + NADH + 2-Methyl-3-Oxo-Valerate <-> NAD+ + 2-Methyl-3-Hydroxy-Valerate | cytosol | - | - | -

Genes: ACSS3, ACSS2, ACSS1, ACAD10, ACADM, ACADS, ACAD8, ACAD9, ACADSB, ACAD11, BCKDHB, DLD, DBT, BCKDHA, MLYCD, ALDH6A1, DHCR24, HIBCH, HSD17B14, HSD3B7, DHRS2, HTATIP2, RDH10, MDH1B, RDH12, CBR4, CTBP1, RDH13, BDH2, HSD11B1L, SDR9C7, SDR16C5, HSD11B2, SDR42E2, SDR42E1, WWOX, AKR1C1, ADH5, AKR1B10, HSD17B11, AKR1C4, HSD17B8, AKR1B15, RDH14, ACAT1